Peptidoglycan biosynthesis - Bacillus cereus FRI-35
KEGG pathway bcer00550
Organism: Bacillus cereus FRI-35 (Prokaryotes > Bacteria > Bacilli > Bacillus)
Derived from the reference map by orthology, which does not show that the pathway is active here.
Class: Metabolism > Glycan biosynthesis and metabolism

Reactions:
- UDP-N-acetyl-alpha-D-glucosamine => UDP-N-acetyl-3-(1-carboxyvinyl)-D-glucosamine. Phosphoenolpyruvate + UDP-N-acetyl-alpha-D-glucosamine <=> UDP-N-acetyl-3-(1-carboxyvinyl)-D-glucosamine + Orthophosphate (R00660, EC 2.5.1.7). Catalysed by UDP-N-acetylglucosamine 1-carboxyvinyltransferase: BCK_08680, BCK_08925.
- UDP-N-acetyl-3-(1-carboxyvinyl)-D-glucosamine => UDP-N-acetylmuramate. UDP-N-acetylmuramate + NAD+ <=> UDP-N-acetyl-3-(1-carboxyvinyl)-D-glucosamine + NADH + H+ (R03191, EC 1.3.1.98). Catalysed by UDP-N-acetylmuramate dehydrogenase: BCK_09905, murB (BCK_15685).
- UDP-N-acetylmuramate => UDP-N-acetylmuramoyl-L-alanine. ATP + UDP-N-acetylmuramate + L-Alanine <=> ADP + Orthophosphate + UDP-N-acetylmuramoyl-L-alanine (R03193, EC 6.3.2.8). Catalysed by UDP-N-acetylmuramate--alanine ligase: murC (BCK_11740).
- UDP-N-acetylmuramoyl-L-alanine => UDP-N-acetylmuramoyl-L-alanyl-D-glutamate. ATP + UDP-N-acetylmuramoyl-L-alanine + D-Glutamate <=> ADP + Orthophosphate + UDP-N-acetylmuramoyl-L-alanyl-D-glutamate (R02783, EC 6.3.2.9). Catalysed by UDP-N-acetylmuramoylalanine--D-glutamate ligase: murD (BCK_15670).
- UDP-N-acetylmuramoyl-L-alanyl-gamma-D-glutamyl-L-lysine + D-Alanyl-D-alanine => UDPMurNAc(oyl-L-Ala-D-gamma-Glu-L-Lys-D-Ala-D-Ala). ATP + UDP-N-acetylmuramoyl-L-alanyl-gamma-D-glutamyl-L-lysine + D-Alanyl-D-alanine <=> ADP + Orthophosphate + UDPMurNAc(oyl-L-Ala-D-gamma-Glu-L-Lys-D-Ala-D-Ala) (R04573, EC 6.3.2.10). Catalysed by UDP-N-acetylmuramoyl-tripeptide--D-alanyl-D-alanine ligase: BCK_06685, BCK_23750.
- UDPMurNAc(oyl-L-Ala-D-gamma-Glu-L-Lys-D-Ala-D-Ala) + di-trans,poly-cis-Undecaprenyl phosphate => MurAc(oyl-L-Ala-D-gamma-Glu-L-Lys-D-Ala-D-Ala)-diphospho-undecaprenol. UDPMurNAc(oyl-L-Ala-D-gamma-Glu-L-Lys-D-Ala-D-Ala) + di-trans,poly-cis-Undecaprenyl phosphate <=> UMP + MurAc(oyl-L-Ala-D-gamma-Glu-L-Lys-D-Ala-D-Ala)-diphospho-undecaprenol (R05629, EC 2.7.8.13). Catalysed by phospho-N-acetylmuramoyl-pentapeptide-transferase: mraY (BCK_15665).
- MurAc(oyl-L-Ala-D-gamma-Glu-L-Lys-D-Ala-D-Ala)-diphospho-undecaprenol => Undecaprenyl-diphospho-N-acetylmuramoyl-(N-acetylglucosamine)-L-alanyl-gamma-D-glutamyl-L-lysyl-D-alanyl-D-alanine. MurAc(oyl-L-Ala-D-gamma-Glu-L-Lys-D-Ala-D-Ala)-diphospho-undecaprenol + UDP-N-acetyl-alpha-D-glucosamine <=> Undecaprenyl-diphospho-N-acetylmuramoyl-(N-acetylglucosamine)-L-alanyl-gamma-D-glutamyl-L-lysyl-D-alanyl-D-alanine + UDP (R05662, EC 2.4.1.227). Catalysed by UDP-N-acetylglucosamine--N-acetylmuramyl-(pentapeptide) pyrophosphoryl-undecaprenol N-acetylglucosamine transferase: BCK_13910, murG (BCK_15680).
- UDP-N-acetylmuramoyl-L-alanyl-D-glutamate => UDP-N-acetylmuramoyl-L-alanyl-gamma-D-glutamyl-meso-2,6-diaminopimelate. ATP + UDP-N-acetylmuramoyl-L-alanyl-D-glutamate + meso-2,6-Diaminoheptanedioate <=> ADP + Orthophosphate + UDP-N-acetylmuramoyl-L-alanyl-gamma-D-glutamyl-meso-2,6-diaminopimelate (R02788, EC 6.3.2.13). Catalysed by UDP-N-acetylmuramoyl-L-alanyl-D-glutamate--2,6-diaminopimelate ligase: murE (BCK_15660), BCK_21885.
- UDP-N-acetylmuramoyl-L-alanyl-gamma-D-glutamyl-meso-2,6-diaminopimelate + D-Alanyl-D-alanine => UDP-N-acetylmuramoyl-L-alanyl-D-glutamyl-6-carboxy-L-lysyl-D-alanyl-D-alanine. ATP + UDP-N-acetylmuramoyl-L-alanyl-gamma-D-glutamyl-meso-2,6-diaminopimelate + D-Alanyl-D-alanine <=> ADP + Orthophosphate + UDP-N-acetylmuramoyl-L-alanyl-D-glutamyl-6-carboxy-L-lysyl-D-alanyl-D-alanine (R04617, EC 6.3.2.10). Catalysed by UDP-N-acetylmuramoyl-tripeptide--D-alanyl-D-alanine ligase: BCK_06685, BCK_23750.
- UDP-N-acetylmuramoyl-L-alanyl-D-glutamyl-6-carboxy-L-lysyl-D-alanyl-D-alanine + di-trans,poly-cis-Undecaprenyl phosphate => Undecaprenyl-diphospho-N-acetylmuramoyl-L-alanyl-D-glutamyl-meso-2,6-diaminopimeloyl-D-alanyl-D-alanine. UDP-N-acetylmuramoyl-L-alanyl-D-glutamyl-6-carboxy-L-lysyl-D-alanyl-D-alanine + di-trans,poly-cis-Undecaprenyl phosphate <=> UMP + Undecaprenyl-diphospho-N-acetylmuramoyl-L-alanyl-D-glutamyl-meso-2,6-diaminopimeloyl-D-alanyl-D-alanine (R05630, EC 2.7.8.13). Catalysed by phospho-N-acetylmuramoyl-pentapeptide-transferase: mraY.
- Undecaprenyl-diphospho-N-acetylmuramoyl-L-alanyl-D-glutamyl-meso-2,6-diaminopimeloyl-D-alanyl-D-alanine => Undecaprenyl-diphospho-N-acetylmuramoyl-(N-acetylglucosamine)-L-alanyl-D-glutamyl-meso-2,6-diaminopimeloyl-D-alanyl-D-alanine. Undecaprenyl-diphospho-N-acetylmuramoyl-L-alanyl-D-glutamyl-meso-2,6-diaminopimeloyl-D-alanyl-D-alanine + UDP-N-acetyl-alpha-D-glucosamine <=> Undecaprenyl-diphospho-N-acetylmuramoyl-(N-acetylglucosamine)-L-alanyl-D-glutamyl-meso-2,6-diaminopimeloyl-D-alanyl-D-alanine + UDP (R05032, EC 2.4.1.227). Catalysed by UDP-N-acetylglucosamine--N-acetylmuramyl-(pentapeptide) pyrophosphoryl-undecaprenol N-acetylglucosamine transferase: BCK_13910, murG.
- UDP-N-acetyl-3-(1-carboxyvinyl)-D-glucosamine => UDP-N-acetylmuramate. UDP-N-acetylmuramate + NADP+ <=> UDP-N-acetyl-3-(1-carboxyvinyl)-D-glucosamine + NADPH + H+ (R03192, EC 1.3.1.98). Catalysed by UDP-N-acetylmuramate dehydrogenase: BCK_09905, murB.
- D-Alanine <=> D-Alanyl-D-alanine. ATP + 2 D-Alanine <=> ADP + Orthophosphate + D-Alanyl-D-alanine (R01150, EC 6.3.2.4). Catalysed by D-alanine-D-alanine ligase: ddl (BCK_06690), ddl (BCK_21790).
- di-trans,poly-cis-Undecaprenol => di-trans,poly-cis-Undecaprenyl phosphate. ATP + di-trans,poly-cis-Undecaprenol <=> ADP + di-trans,poly-cis-Undecaprenyl phosphate (R05626, EC 2.7.1.66). Catalysed by undecaprenol kinase: BCK_13670.
- trans,trans-Farnesyl diphosphate => di-trans,poly-cis-Undecaprenyl diphosphate. trans,trans-Farnesyl diphosphate + 8 Isopentenyl diphosphate <=> di-trans,poly-cis-Undecaprenyl diphosphate + 8 Diphosphate (R06447, EC 2.5.1.31). Catalysed by undecaprenyl diphosphate synthase: BCK_16135.
- di-trans,poly-cis-Undecaprenyl diphosphate => di-trans,poly-cis-Undecaprenyl phosphate. di-trans,poly-cis-Undecaprenyl diphosphate + H2O <=> di-trans,poly-cis-Undecaprenyl phosphate + Orthophosphate (R05627, EC 3.6.1.27). Catalysed by undecaprenyl-diphosphatase: BCK_01465, BCK_04740, BCK_21310; undecaprenyl-diphosphatase: BCK_21230, BCK_21595.

Other genes on the map:
- BCK_00630: penicillin-binding protein [K05366; EC 2.4.99.28, 3.4.16.4]
- BCK_23165: penicillin-binding protein 1A [K05366; EC 2.4.99.28, 3.4.16.4]
- BCK_01110: penicillin-binding protein [K12555; EC 2.4.99.28, 3.4.16.4]
- BCK_02985: penicillin-binding protein 1 [K12555; EC 2.4.99.28, 3.4.16.4]
- BCK_08480: penicillin-binding protein [K21464; EC 2.4.99.28, 3.4.16.4]
- BCK_15495: cell cycle protein FtsW [K03588; EC 2.4.99.28]
- BCK_15675: Cell division protein ftsW [K03588; EC 2.4.99.28]
- BCK_02320: cell cycle protein FtsW [K05837; EC 2.4.99.28]
- BCK_14385: cell division protein, FtsW/RodA/SpoVE family [K05837; EC 2.4.99.28]
- BCK_15650: penicillin-binding protein [K08724]
- BCK_15655: sporulation specific penicillin-binding protein [K08384]
- (sporulation-specific: penicillin-binding protein)
- BCK_13805: penicillin-binding protein [K21465]
- BCK_19485: penicillin-binding protein [K21465]
- BCK_21665: penicillin-binding protein [K21465]
- BCK_22480: penicillin-binding protein [K21465]
- BCK_01030: D-alanyl-D-alanine carboxypeptidase [K07258; EC 3.4.16.4]
- BCK_02005: D-alanyl-D-alanine carboxypeptidase [K07258; EC 3.4.16.4]
- BCK_07805: D-alanyl-D-alanine carboxypeptidase [K07258; EC 3.4.16.4]
- BCK_08410: D-alanyl-D-alanine carboxypeptidase [K07258; EC 3.4.16.4]
- BCK_10210: D-alanyl-D-alanine carboxypeptidase [K07258; EC 3.4.16.4]
- BCK_14815: D-alanyl-D-alanine carboxypeptidase [K07258; EC 3.4.16.4]
- BCK_22060: D-alanyl-D-alanine carboxypeptidase [K07258; EC 3.4.16.4]
- BCK_24790: D-alanyl-D-alanine carboxypeptidase [K07258; EC 3.4.16.4]
- BCK_10895: D-alanyl-D-alanine carboxypeptidase [K07260; EC 3.4.17.14]
- BCK_12660: D-alanyl-D-alanine carboxypeptidase [K07260; EC 3.4.17.14]
- BCK_22215: D-alanyl-D-alanine carboxypeptidase [K07260; EC 3.4.17.14]
- BCK_24295: D-alanyl-D-alanine carboxypeptidase [K07260; EC 3.4.17.14]
